Generic genome-scale metabolic model of Homo sapiens (QuantitativeBiology/ai-hackathon-humangem): Retinol metabolism
Organism: Homo sapiens
94 reactions and 122 genes.

1. retinol: NADP+ oxidoreductase (MAR06632), EC 1.1.1.300
   NADP+ + retinol → H+ + NADPH + retinal  (endoplasmic reticulum)
   Genes: RDH11 or DHRS9 or RDH8 or RDH10 or RDH12 or DHRS3

2. retinal:NAD+ oxidoreductase (MAR06647), EC 1.2.1.36
   H2O + NAD+ + retinal → 2 H+ + NADH + retinoate  (endoplasmic reticulum)
   Genes: ALDH1A2 or ALDH1A1

3. unspecific monooxygenase (retinoate) (MAR06658), EC 1.14.14.1
   H+ + NADPH + O2 + retinoate → 18-hydroxy-all-trans-retinoate + H2O + NADP+  (endoplasmic reticulum)
   Genes: CYP3A43 or CYP2D6 or CYP3A5 or CYP2C18 or CYP2E1 or CYP2J2 or CYP1B1 or CYP2C9 or CYP2C8 or CYP1A1 or CYP1A2 or CYP4B1 or CYP2U1 or CYP3A4 or CYP3A7 or CYP2C19 or CYP2S1 or CYP4F11 or CYP4Z1 or CYP4F12 or CYP4F8 or CYP2B6 or CYP2F1 or CYP2A13 or CYP2A7 or CYP2A6
   Evidence: PMID 12091498, 10823918

4. 9-cis-retinoate to retinoate conversion (MAR06660)
   9-cis-retinoate ⇌ retinoate  (endoplasmic reticulum)
   Evidence: PMID 9647871

5. 13-cis-retinoate to retinoate conversion (MAR06662)
   13-cis-retinoate ⇌ retinoate  (endoplasmic reticulum)
   Evidence: PMID 9647871

6. retinal dehydrogenase (13-cis-retinal) (MAR06674), EC 1.2.1.36
   13-cis-retinal + H2O + NAD+ ⇌ 2 H+ + NADH + retinoate  (endoplasmic reticulum)
   Genes: ALDH1A2 or ALDH1A1
   Evidence: PMID 10559215

7. cytochrome P450 (retinoate) (MAR06701), EC 1.14.-.-
   H+ + NADPH + O2 + retinoate → 4-hydroxy-all-trans-retinoate + H2O + NADP+  (endoplasmic reticulum)
   Genes: CYP26A1 or CYP26C1
   Evidence: PMID 14532297

8. cytochrome P450 (4-hydroxy-all-trans-retinoate) (MAR06703), EC 1.14.-.-
   4-hydroxy-all-trans-retinoate + H+ + NADPH + O2 → 4-oxo-all-trans-retinoate + 2 H2O + NADP+  (endoplasmic reticulum)
   Genes: CYP26B1 or CYP26C1
   Evidence: PMID 14532297

9. glucuronosyltransferase (4-hydroxy-all-trans-retinoate) (MAR06705), EC 2.4.1.17
   4-hydroxy-all-trans-retinoate + UDP-glucuronate → H+ + rac-4-hydroxy-4-O-(beta-D-glucuronide)-all-trans-retinoate + UDP  (endoplasmic reticulum)
   Genes: UGT2B10 or UGT2A3 or UGT2B28 or UGT3A1 or UGT2B4 or UGT1A6 or UGT3A2 or UGT2B7 or UGT2A1 or UGT2B15 or UGT2B17 or UGT2B11 or UGT1A5 or UGT1A9 or UGT1A1 or UGT1A8 or UGT1A10 or UGT1A3 or UGT1A7 or UGT1A4

10. glucuronosyltransferase (retinoate) (MAR08713), EC 2.4.1.17
   retinoate + UDP-glucuronate → retinoyl-glucuronide + UDP  (endoplasmic reticulum)
   Genes: UGT1A1 or UGT1A8 or UGT1A10

11. cytochrome P450 (retinal) (MAR06649), EC 1.14.14.1
   H+ + NADPH + O2 + retinal → 4-OH-retinal + H2O + NADP+  (endoplasmic reticulum)
   Genes: CYP1A2
   Evidence: PMID 9647871

12. retinol binding protein (retinal) (MAR06650)
   retinal → 9-cis-retinal  (endoplasmic reticulum)
   Genes: RBP2 or RBP1
   Evidence: PMID 9647871

13. retinal dehydrogenase (9-cis-retinal) (MAR06652), EC 1.2.1.36
   9-cis-retinal + H2O + NAD+ ⇌ 9-cis-retinoate + 2 H+ + NADH  (endoplasmic reticulum)
   Genes: ALDH1A2 or ALDH1A1
   Evidence: PMID 11007799, 11279029, 10559215

14. cytochrome P450 (9-cis-retinoate) (MAR06665), EC 1.14.-.-
   9-cis-retinoate + H+ + NADPH + O2 → H2O + NADP+ + 4-hydroxy-9-cis-retinoate  (endoplasmic reticulum)
   Genes: CYP2C9 or CYP2C8 or CYP3A4 or CYP3A7 or CYP26A1 or CYP26C1
   Evidence: PMID 11911845, 29476041, 14532297

15. cytochrome P450 (4-hydroxy-9-cis-retinoate) (MAR20200), EC 1.14.-.-
   H+ + NADPH + O2 + 4-hydroxy-9-cis-retinoate → 4-oxo-9-cis-retinoate + 2 H2O + NADP+  (endoplasmic reticulum)
   Genes: CYP2C9 or CYP2C8 or CYP3A4 or CYP26C1
   Evidence: PMID 11911845, 14532297
   Note: CYP26C1 is the enzyme curated for this step (RHEA:75855, PMID:14532297); the other isoforms rest on correlation with CYP activities in human liver microsomes (PMID:11911845).

16. glucuronosyltransferase (4-oxo-9-cis-retinoate) (MAR06669), EC 2.4.1.17
   4-oxo-9-cis-retinoate + UDP-glucuronate → 4-oxo-9-cis-retinoyl-beta-glucuronide + UDP  (endoplasmic reticulum)
   Genes: UGT2B10 or UGT2A3 or UGT2B28 or UGT3A1 or UGT2B4 or UGT1A6 or UGT3A2 or UGT2B7 or UGT2A1 or UGT2B15 or UGT2B17 or UGT2B11 or UGT1A5 or UGT1A9 or UGT1A1 or UGT1A8 or UGT1A10 or UGT1A3 or UGT1A7 or UGT1A4
   Evidence: PMID 8295481

17. glucuronosyltransferase (9-cis-retinoate) (MAR06667), EC 2.4.1.17
   9-cis-retinoate + UDP-glucuronate → 9-cis-retinoyl-beta-D-glucuronide + UDP  (endoplasmic reticulum)
   Genes: UGT2B10 or UGT2A3 or UGT2B28 or UGT3A1 or UGT2B4 or UGT1A6 or UGT3A2 or UGT2B7 or UGT2A1 or UGT2B15 or UGT2B17 or UGT2B11 or UGT1A5 or UGT1A9 or UGT1A1 or UGT1A8 or UGT1A10 or UGT1A3 or UGT1A7 or UGT1A4
   Evidence: PMID 8295481

18. cytochrome P450 (9-cis-retinal) (MAR06654), EC 1.14.14.1
   9-cis-retinal + H+ + NADPH + O2 → 4-OH-9-cis-retinal + H2O + NADP+  (endoplasmic reticulum)
   Genes: CYP1A2
   Evidence: PMID 9647871

19. cytochrome P450 (4-OH-9-cis-retinal) (MAR06656), EC 1.14.14.1
   4-OH-9-cis-retinal + H+ + NADPH + O2 → 4-oxo-9-cis-retinal + 2 H2O + NADP+  (endoplasmic reticulum)
   Genes: CYP1A2

20. 13-cis-retinal to retinal conversion (MAR06673)
   13-cis-retinal ⇌ retinal  (endoplasmic reticulum)
   Evidence: PMID 9647871

21. retinol:NAD+ oxidoreductase (MAR06633), EC 1.1.1.1, 1.1.1.105
   NAD+ + retinol → H+ + NADH + retinal  (endoplasmic reticulum)
   Genes: HSD17B6 or RDH5 or SDR16C5 or ADH6 or ADH1A or ADH7 or ADH1B or ADH5 or ADH4 or ADH1C

22. cytochrome P450 (retinol) (MAR06642), EC 1.14.-.-
   H+ + NADPH + O2 + retinol → 4-hydroxyvitamin A1 + H2O + NADP+  (endoplasmic reticulum)
   Genes: CYP26B1
   Evidence: PMID 9581846

23. 9-cis-retinol:NAD+ oxidoreductase (MAR06644), EC 1.1.1.105
   9-cis-retinal + H+ + NADH ⇌ 9-cis-retinol + NAD+  (cytosol)
   Genes: HSD17B6 or RDH5 or RDH16 or RLBP1 or DHRS4 or DHRS4L2 or ADH4 or RBP3

24. cytochrome P450 (9-cis-retinal) (MAR06653), EC 1.14.14.1
   9-cis-retinal + H+ + NADPH + O2 → 4-OH-9-cis-retinal + H2O + NADP+  (cytosol)
   Genes: CYP1A2
   Evidence: PMID 9647871

25. cytochrome P450 (4-OH-9-cis-retinal) (MAR06655), EC 1.14.14.1
   4-OH-9-cis-retinal + H+ + NADPH + O2 → 4-oxo-9-cis-retinal + 2 H2O + NADP+  (cytosol)
   Genes: CYP1A2

26. 9,13-cis-retinoate to 9-cis-retinoate conversion (MAR06663), EC 5.-.-.-
   9,13-cis-retinoate ⇌ 9-cis-retinoate  (cytosol)
   Evidence: PMID 9380738

27. 9-cis-retinoate to retinoate conversion (MAR06659)
   9-cis-retinoate ⇌ retinoate  (cytosol)
   Evidence: PMID 9647871

28. unspecific monooxygenase (retinoate) (MAR06657), EC 1.14.14.1
   H+ + NADPH + O2 + retinoate → 18-hydroxy-all-trans-retinoate + H2O + NADP+  (cytosol)
   Genes: CYP3A43 or CYP2D6 or CYP3A5 or CYP2C18 or CYP2E1 or CYP2J2 or CYP1B1 or CYP2C9 or CYP2C8 or CYP1A1 or CYP1A2 or CYP4B1 or CYP3A4 or CYP3A7 or CYP2C19 or CYP2S1 or CYP4F11 or CYP4Z1 or CYP4F12 or CYP4F8 or CYP2B6 or CYP2F1 or CYP2A13 or CYP2A7 or CYP2A6
   Evidence: PMID 12091498, 10823918

29. 13-cis-retinoate to retinoate conversion (MAR06661)
   13-cis-retinoate ⇌ retinoate  (cytosol)
   Evidence: PMID 9647871

30. cytochrome P450 (retinoate) (MAR06700), EC 1.14.-.-
   H+ + NADPH + O2 + retinoate → 4-hydroxy-all-trans-retinoate + H2O + NADP+  (cytosol)
   Genes: CYP26A1 or CYP2C9 or CYP2C8 or CYP26C1
   Evidence: PMID 22020119, 11093772, 10484078, 14532297

31. cytochrome P450 (4-hydroxy-all-trans-retinoate) (MAR06702), EC 1.14.-.-
   4-hydroxy-all-trans-retinoate + H+ + NADPH + O2 → 4-oxo-all-trans-retinoate + 2 H2O + NADP+  (cytosol)
   Genes: CYP26B1 or CYP26C1
   Evidence: PMID 14532297

32. 4-oxo-13-cis-retinoate to 4-oxo-all-trans-retinoate conversion (MAR08704)
   4-oxo-13-cis-retinoate ⇌ 4-oxo-all-trans-retinoate  (cytosol)
   Evidence: PMID 1599515, 6120808
   Note: The isomerisation is documented in rat in vivo (PMID:1599515); whether it occurs in human, or is an artefact of analysis, is not resolved (PMID:6120808).

33. glucuronosyltransferase (4-hydroxy-all-trans-retinoate) (MAR06704), EC 2.4.1.17
   4-hydroxy-all-trans-retinoate + UDP-glucuronate → H+ + rac-4-hydroxy-4-O-(beta-D-glucuronide)-all-trans-retinoate + UDP  (cytosol)
   Genes: UGT2B10 or UGT2A3 or UGT2B28 or UGT3A1 or UGT2B4 or UGT1A6 or UGT3A2 or UGT2B7 or UGT2A1 or UGT2B15 or UGT2B17 or UGT2B11 or UGT1A5 or UGT1A9 or UGT1A1 or UGT1A8 or UGT1A10 or UGT1A3 or UGT1A7 or UGT1A4

34. retinoate reduction (MAR08698)
   2 H+ + NADPH + retinoate ⇌ H2O + NADP+ + retinal  (cytosol)

35. retinal:NAD+ oxidoreductase (MAR06646), EC 1.2.1.36
   H2O + NAD+ + retinal → 2 H+ + NADH + retinoate  (cytosol)
   Genes: ALDH1A2 or ALDH1A1 or ALDH1A3

36. retinoate activation (MAR08712)
   ATP + CoA + retinoate → AMP + PPi + retinoyl-CoA  (cytosol)

37. cytochrome P450 (retinal) (MAR06648), EC 1.14.14.1
   H+ + NADPH + O2 + retinal → 4-OH-retinal + H2O + NADP+  (cytosol)
   Genes: CYP1A2
   Evidence: PMID 9647871

38. all-trans-Retinal 11-cis-trans-isomerase (MAR06651)
   retinal → 11-cis-retinal  (cytosol)
   Genes: RBP2 or RBP1

39. 11-cis-retinol:NAD+ oxidoreductase (MAR06638), EC 1.1.1.105
   11-cis-retinal + H+ + NADH ⇌ 11-cis-retinol + NAD+  (cytosol)
   Genes: HSD17B6 or RDH5 or RDH16 or RLBP1 or DHRS4 or DHRS4L2 or RBP3

40. phosphatidylcholine:retinol O-acyltransferase (MAR06639), EC 2.3.1.135, 2.3.1.75
   11-cis-retinol + PC-LD pool → 1-lysolecithin pool + retinyl-ester  (cytosol)
   Genes: DGAT2 or RBP2 or RBP1 or LRAT or AWAT2 or DGAT1 or AWAT1

41. carboxylesterase (retinyl-ester) (MAR06636), EC 3.1.1.1, 3.1.1.3
   H2O + retinyl-ester → H+ + retinol + fatty acid pool  (cytosol)
   Genes: PNPLA4 or LIPE or PNPLA3 or LIPG or AADAC or DAGLA or RBP4 or CES5A or DAGLB or LIPC or CEL or CES3 or CES2 or PNLIP or PNPLA2 or LIPF or PNLIPRP1 or CES1 or PNLIPRP3 or PNLIPRP2

42. retinol: NADP+ oxidoreductase (MAR06630), EC 1.1.1.300
   NADP+ + retinol → H+ + NADPH + retinal  (cytosol)
   Genes: RDH11 or DHRS9 or RDH8 or RDH10 or RDH12 or DHRS3

43. 13-cis-retinal to retinal conversion (MAR06672)
   13-cis-retinal ⇌ retinal  (cytosol)
   Evidence: PMID 9647871

44. APE hydrolysis (MAR06690)
   APE + H+ + H2O ⇌ PE-LD pool + retinal  (cytosol)

45. A2PE-H2 hydrolysis (MAR06691)
   A2PE-H2 + H2O ⇌ APE + H+ + retinal  (cytosol)

46. 9-cis-retinal to retinal conversion (MAR08702)
   9-cis-retinal ⇌ retinal  (cytosol)

47. retinol:NAD+ oxidoreductase (MAR06631), EC 1.1.1.1, 1.1.1.105
   NAD+ + retinol → H+ + NADH + retinal  (cytosol)
   Genes: HSD17B6 or RDH5 or SDR16C5 or ADH6 or ADH1A or ADH7 or ADH1B or ADH5 or ADH4 or ADH1C

48. cytochrome P450 (retinol) (MAR06634), EC 1.14.-.-
   NADPH + O2 + retinol → 4-oxoretinol + H+ + H2O + NADP+  (cytosol)
   Genes: CYP26A1

49. phosphatidylcholine:retinol O-acyltransferase (MAR06635), EC 2.3.1.135, 2.3.1.75
   PC-LD pool + retinol → 1-lysolecithin pool + retinyl-ester  (cytosol)
   Genes: DGAT2 or RBP2 or RBP1 or LRAT or AWAT2 or DGAT1

50. all-trans-retinyl ester acylhydrolase, 11-cis-retinol forming (MAR06637), EC 3.1.1.64
   H2O + retinyl-ester → 11-cis-retinol + H+ + fatty acid pool  (cytosol)
   Genes: RPE65

51. Palmitoyl-CoA:retinol O-acyltransferase (MAR06671), EC 2.3.1.75, 2.3.1.76, 2.3.1.135
   11-cis-retinol + palmitoyl-CoA ⇌ 11-cis-retinyl-palmitate + CoA  (cytosol)
   Genes: DGAT2 or LRAT or AWAT2 or DGAT1 or AWAT1

52. 11-cis-retinol: NADP+ oxidoreductase (MAR08709), EC 1.1.1.105
   11-cis-retinal + H+ + NADPH ⇌ 11-cis-retinol + NADP+  (cytosol)
   Genes: HSD17B6 or RDH5 or RDH16 or RLBP1 or DHRS4 or DHRS4L2 or RBP3

53. all-trans-Retinol 11-cis-trans-isomerase (MAR08711)
   11-cis-retinol ⇌ retinol  (cytosol)

54. scavenger receptor class F (retinol) (MAR06640), EC 4.2.1.-
   retinol → anhydroretinol + H2O  (cytosol)
   Genes: SCARF2
   Evidence: PMID 9581846

55. cytochrome P450 (retinol) (MAR06641), EC 1.14.-.-
   H+ + NADPH + O2 + retinol → 4-hydroxyvitamin A1 + H2O + NADP+  (cytosol)
   Genes: CYP26B1
   Evidence: PMID 9581846

56. retinol binding protein (retinol) (MAR06643)
   retinol → 9-cis-retinol  (cytosol)
   Genes: RBP2 or RBP1

57. retinol binding protein (retinol) (MAR06645)
   retinol → 13-cis-retinol  (cytosol)
   Genes: RBP2 or RBP1

58. retinol dehydrogenase (13-cis-retinal) (MAR08710), EC 1.1.1.315
   13-cis-retinal + H+ + NADH ⇌ 13-cis-retinol + NAD+  (cytosol)
   Genes: RDH5

59. cytochrome P450 (9-cis-retinoate) (MAR06664), EC 1.14.-.-
   9-cis-retinoate + H+ + NADPH + O2 → H2O + NADP+ + 4-hydroxy-9-cis-retinoate  (cytosol)
   Genes: CYP2C9 or CYP2C8 or CYP3A4 or CYP3A7 or CYP26A1 or CYP26C1
   Evidence: PMID 11911845, 29476041, 14532297

60. cytochrome P450 (4-hydroxy-9-cis-retinoate) (MAR20199), EC 1.14.-.-
   H+ + NADPH + O2 + 4-hydroxy-9-cis-retinoate → 4-oxo-9-cis-retinoate + 2 H2O + NADP+  (cytosol)
   Genes: CYP2C9 or CYP2C8 or CYP3A4 or CYP26C1
   Evidence: PMID 11911845, 14532297
   Note: CYP26C1 is the enzyme curated for this step (RHEA:75855, PMID:14532297); the other isoforms rest on correlation with CYP activities in human liver microsomes (PMID:11911845).

61. glucuronosyltransferase (4-oxo-9-cis-retinoate) (MAR06668), EC 2.4.1.17
   4-oxo-9-cis-retinoate + UDP-glucuronate ⇌ 4-oxo-9-cis-retinoyl-beta-glucuronide + UDP  (cytosol)
   Genes: UGT2B10 or UGT2A3 or UGT2B28 or UGT3A1 or UGT2B4 or UGT1A6 or UGT3A2 or UGT2B7 or UGT2A1 or UGT2B15 or UGT2B17 or UGT2B11 or UGT1A5 or UGT1A9 or UGT1A1 or UGT1A8 or UGT1A10 or UGT1A3 or UGT1A7 or UGT1A4
   Evidence: PMID 8295481

62. 4-oxo-9-cis-retinoate reduction (MAR06670), EC 1.1.1.-
   4-oxo-9-cis-retinoate + H+ + NADPH ⇌ 9-cis-4-oxo-13,14-dihydro-retinoate + NADP+  (cytosol)
   Genes: HTATIP2 or MDH1B or RDH12 or CBR4 or CTBP1 or RDH13 or BDH2 or HSD11B1L or SDR9C7 or SDR16C5 or HSD11B2 or SDR42E2 or SDR42E1 or WWOX or AKR1C1 or ADH5 or AKR1B10 or HSD17B11 or AKR1C4 or HSD17B8 or AKR1B15 or RDH14
   Evidence: PMID 12117568

63. glucuronosyltransferase (9-cis-retinoate) (MAR06666), EC 2.4.1.17
   9-cis-retinoate + UDP-glucuronate → 9-cis-retinoyl-beta-D-glucuronide + UDP  (cytosol)
   Genes: UGT2B10 or UGT2A3 or UGT2B28 or UGT3A1 or UGT2B4 or UGT1A6 or UGT3A2 or UGT2B7 or UGT2A1 or UGT2B15 or UGT2B17 or UGT2B11 or UGT1A5 or UGT1A9 or UGT1A1 or UGT1A8 or UGT1A10 or UGT1A3 or UGT1A7 or UGT1A4
   Evidence: PMID 8295481

64. retinal dehydrogenase (13-cis-retinal) (MAR06675), EC 1.2.1.36
   13-cis-retinal + H2O + NAD+ ⇌ 13-cis-retinoate + 2 H+ + NADH  (cytosol)
   Genes: ALDH1A2 or ALDH1A1
   Evidence: PMID 10559215, 11007799

65. glucuronosyltransferase (13-cis-retinoate) (MAR06679), EC 2.4.1.17
   13-cis-retinoate + UDP-glucuronate → 13-cis-retinoyl-glucuronide + UDP  (cytosol)
   Genes: UGT2B10 or UGT2A3 or UGT2B28 or UGT3A1 or UGT2B4 or UGT1A6 or UGT3A2 or UGT2B7 or UGT2A1 or UGT2B15 or UGT2B17 or UGT2B11 or UGT1A5 or UGT1A9 or UGT1A1 or UGT1A8 or UGT1A10 or UGT1A3 or UGT1A7 or UGT1A4
   Evidence: PMID 10702251

66. cytochrome P450 (13-cis-retinoate) (MAR06681), EC 1.14.-.-
   13-cis-retinoate + H+ + NADPH + O2 → H2O + NADP+ + 4-hydroxy-13-cis-retinoate  (cytosol)
   Genes: CYP3A4 or CYP2C8 or CYP3A7 or CYP2C9 or CYP2B6 or CYP2C19 or CYP3A5 or CYP26A1 or CYP26C1
   Evidence: PMID 11911845, 20421446, 25039756, 29476041
   Note: CYP1B1 and CYP4A11 had the lowest activities in a single-CYP screen (PMID:11911845) without later confirmation and are not included.

67. cytochrome P450 (4-hydroxy-13-cis-retinoate) (MAR20197), EC 1.14.-.-
   H+ + NADPH + O2 + 4-hydroxy-13-cis-retinoate → 4-oxo-13-cis-retinoate + 2 H2O + NADP+  (cytosol)
   Genes: CYP3A4 or CYP2C8 or CYP3A5 or CYP2C19 or CYP2B6 or CYP2C9
   Evidence: PMID 11911845, 25039756
   Note: Single-isoform evidence: recombinant CYP3A4, CYP2C8, CYP2C19, CYP3A5, CYP2C9 and CYP2B6 form 4-oxo-13-cis-retinoate from 13-cis-retinoate through the 4-hydroxy intermediate (PMID:25039756). CYP3A7 has data for the 4-hydroxylation only (PMID:11911845).

68. cytochrome P450 (13-cis-retinoate) (MAR06683), EC 1.14.-.-
   13-cis-retinoate + H+ + NADPH + O2 → 5,6-epoxy-13-cis-retinoate + H2O + NADP+  (cytosol)
   Genes: CYP26B1
   Evidence: PMID 11221542

69. glucuronosyltransferase (5,6-epoxy-13-cis-retinoate) (MAR06685), EC 2.4.1.17
   5,6-epoxy-13-cis-retinoate + UDP-glucuronate → rac-5,6-epoxy-retinoyl-beta-D-glucuronide + UDP  (cytosol)
   Genes: UGT2B10 or UGT2A3 or UGT2B28 or UGT3A1 or UGT2B4 or UGT1A6 or UGT3A2 or UGT2B7 or UGT2A1 or UGT2B15 or UGT2B17 or UGT2B11 or UGT1A5 or UGT1A9 or UGT1A1 or UGT1A8 or UGT1A10 or UGT1A3 or UGT1A7 or UGT1A4
   Evidence: PMID 10702251

70. cytochrome P450 (13-cis-retinoate) (MAR06687), EC 1.14.-.-
   13-cis-retinoate + H+ + NADPH + O2 → 5,8-epoxy-13-cis-retinoate + H2O + NADP+  (cytosol)
   Genes: CYP26B1
   Evidence: PMID 11221542

71. 13-cis-retinal oxidation (MAR08699)
   13-cis-retinal + H2O + NADP+ ⇌ 13-cis-retinoate + 2 H+ + NADPH  (cytosol)

72. retinal dehydrogenase (13-cis-retinal) (MAR06676), EC 1.2.1.36
   13-cis-retinal + H2O + NAD+ ⇌ 13-cis-retinoate + 2 H+ + NADH  (endoplasmic reticulum)
   Genes: ALDH1A2 or ALDH1A1
   Evidence: PMID 10559215, 11007799

73. glucuronosyltransferase (13-cis-retinoate) (MAR06680), EC 2.4.1.17
   13-cis-retinoate + UDP-glucuronate → 13-cis-retinoyl-beta-D-glucuronide + UDP  (endoplasmic reticulum)
   Genes: UGT2B10 or UGT2A3 or UGT2B28 or UGT3A1 or UGT2B4 or UGT1A6 or UGT3A2 or UGT2B7 or UGT2A1 or UGT2B15 or UGT2B17 or UGT2B11 or UGT1A5 or UGT1A9 or UGT1A1 or UGT1A8 or UGT1A10 or UGT1A3 or UGT1A7 or UGT1A4
   Evidence: PMID 10702251

74. cytochrome P450 (13-cis-retinoate) (MAR06682), EC 1.14.-.-
   13-cis-retinoate + H+ + NADPH + O2 → H2O + NADP+ + 4-hydroxy-13-cis-retinoate  (endoplasmic reticulum)
   Genes: CYP3A4 or CYP2C8 or CYP3A7 or CYP2C9 or CYP2B6 or CYP2C19 or CYP3A5 or CYP26A1 or CYP26C1
   Evidence: PMID 11911845, 20421446, 25039756, 29476041
   Note: CYP1B1 and CYP4A11 had the lowest activities in a single-CYP screen (PMID:11911845) without later confirmation and are not included.

75. cytochrome P450 (4-hydroxy-13-cis-retinoate) (MAR20198), EC 1.14.-.-
   H+ + NADPH + O2 + 4-hydroxy-13-cis-retinoate → 4-oxo-13-cis-retinoate + 2 H2O + NADP+  (endoplasmic reticulum)
   Genes: CYP3A4 or CYP2C8 or CYP3A5 or CYP2C19 or CYP2B6 or CYP2C9
   Evidence: PMID 11911845, 25039756
   Note: Single-isoform evidence: recombinant CYP3A4, CYP2C8, CYP2C19, CYP3A5, CYP2C9 and CYP2B6 form 4-oxo-13-cis-retinoate from 13-cis-retinoate through the 4-hydroxy intermediate (PMID:25039756). CYP3A7 has data for the 4-hydroxylation only (PMID:11911845).

76. cytochrome P450 (13-cis-retinoate) (MAR06684), EC 1.14.-.-
   13-cis-retinoate + H+ + NADPH + O2 → 5,6-epoxy-13-cis-retinoate + H2O + NADP+  (endoplasmic reticulum)
   Genes: CYP26B1
   Evidence: PMID 11221542

77. glucuronosyltransferase (5,6-epoxy-13-cis-retinoate) (MAR06686), EC 2.4.1.17
   5,6-epoxy-13-cis-retinoate + UDP-glucuronate → rac-5,6-epoxy-retinoyl-beta-D-glucuronide + UDP  (endoplasmic reticulum)
   Genes: UGT2B10 or UGT2A3 or UGT2B28 or UGT3A1 or UGT2B4 or UGT1A6 or UGT3A2 or UGT2B7 or UGT2A1 or UGT2B15 or UGT2B17 or UGT2B11 or UGT1A5 or UGT1A9 or UGT1A1 or UGT1A8 or UGT1A10 or UGT1A3 or UGT1A7 or UGT1A4
   Evidence: PMID 10702251

78. glucuronosyltransferase (13-cis-retinoate) (MAR08717), EC 2.4.1.17
   13-cis-retinoate + UDP-glucuronate → 13-cis-retinoyl-glucuronide + UDP  (endoplasmic reticulum)
   Genes: UGT1A1 or UGT1A8 or UGT1A10

79. cytochrome P450 (13-cis-retinal) (MAR06677), EC 1.14.-.-
   13-cis-retinal + H+ + NADPH + O2 → 4-OH-13-cis-retinal + H2O + NADP+  (cytosol)
   Genes: CYP26A1
   Evidence: PMID 9647871

80. cytochrome P450 (13-cis-retinal) (MAR06678), EC 1.14.-.-
   13-cis-retinal + H+ + NADPH + O2 → 4-OH-13-cis-retinal + H2O + NADP+  (endoplasmic reticulum)
   Genes: CYP26A1
   Evidence: PMID 9647871

81. A2PE-H2 to A2PE conversion (MAR06692)
   A2PE-H2 + FAD ⇌ A2PE + FADH2  (cytosol)

82. A2PE hydrolysis (MAR06693)
   A2PE + H2O ⇌ H+ + N-retinylidene-N-retinylethanolamine + phosphatidate-LD-PE pool  (cytosol)

83. N-retinylidene-N-retinylethanolamine to iso-A2E(13-cis) conversion (MAR06694)
   N-retinylidene-N-retinylethanolamine ⇌ iso-A2E(13-cis)  (cytosol)
   Evidence: PMID 10852960, 11756445, 11756445

84. N-retinylidene-N-retinylethanolamine to iso-A2E(11-cis) conversion (MAR06695)
   N-retinylidene-N-retinylethanolamine ⇌ iso-A2E(11-cis)  (cytosol)
   Evidence: PMID 11756445, 10852960

85. N-retinylidene-N-retinylethanolamine to iso-A2E(9-cis) conversion (MAR06697)
   N-retinylidene-N-retinylethanolamine ⇌ iso-A2E(9-cis)  (cytosol)
   Evidence: PMID 10852960, 11756445

86. N-retinylidene-N-retinylethanolamine to iso-A2E(9,13-di-cis) conversion (MAR06699)
   N-retinylidene-N-retinylethanolamine ⇌ iso-A2E(9,13-di-cis)  (cytosol)
   Evidence: PMID 11756445, 10852960, 11756445

87. beta-carotene:oxygen 15,15'-oxidoreductase (bond-cleaving) (MAR08697), EC 3.1.6.14
   beta-carotene + O2 → 2 retinal  (cytosol)
   Genes: BCO1

88. MAR20001, EC 1.1.1.105
   NAD+ + retinol → H+ + NADH + retinal  (nucleus)
   Genes: ADH4

89. MAR20011, EC 1.2.1.36
   H2O + NAD+ + retinal → 2 H+ + NADH + retinoate  (nucleus)
   Genes: ALDH1A3

90. MAR20003, EC 1.1.1.315
   9-cis-retinol + NAD+ → 9-cis-retinal + H+ + NADH  (nucleus)
   Genes: ADH4

91. MAR20007, EC 1.1.1.105
   20-HETE + NAD+ → H+ + NADH + 20-oxo-(5Z,8Z,11Z,14Z)-eicosatetraenoate  (nucleus)
   Genes: ADH4

92. MAR20005, EC 1.1.1.105
   H2O + NAD+ + 20-oxo-(5Z,8Z,11Z,14Z)-eicosatetraenoate → 2 H+ + NADH + (5Z,8Z,11Z,14Z)-eicosatetraenedioate  (nucleus)
   Genes: ADH4

93. MAR20008, EC 1.1.1.-
   20-HETE + NAD+ → H+ + NADH + 20-oxo-(5Z,8Z,11Z,14Z)-eicosatetraenoate  (cytosol)
   Genes: ADH4 or ADH5

94. MAR20006, EC 1.1.1.-
   H2O + NAD+ + 20-oxo-(5Z,8Z,11Z,14Z)-eicosatetraenoate → 2 H+ + NADH + (5Z,8Z,11Z,14Z)-eicosatetraenedioate  (cytosol)
   Genes: ADH4 or ADH5